Amino acids and related molecules in an organism or community that the file does not name
Subsystem of GCF_017165195.1 (allons42/eBiota), a genome-scale metabolic model of an organism or community that the file does not name. It holds 8 reactions and 3 genes.
The model file names no subsystems; reactions are grouped by the subsystem or pathway that their identifiers have in BiGG, VMH, KEGG or MetaCyc, so a group may be only a fragment of its pathway.

- D-Alanyl-D-alanine + H2O -> 2 D-Alanine in the extracellular space. D alanyl aminopeptidase (EC 3.4.13.22), encoded by WP_006416049.1.
- (R)-2,3-Dihydroxy-3-methylpentanoate -> H2O + R 2 Oxo 3 methylpentanoate in the cytosol. Dihydroxy acid dehydratase  2 3 dihydroxy 3 methylpentanoate, encoded by WP_006399700.1.
- H2O + L-Isoleucine + NAD+ <-> H+ + NADH + Ammonium + R 2 Oxo 3 methylpentanoate in the cytosol. Isoleucine dehydrogenase (EC 1.4.1.20, 1.4.1.9), no gene assigned.
- CoA + NAD+ + S Methylmalonate semialdehyde -> CO2 + NADH + Propanoyl-CoA in the cytosol. Methylmalonate semialdehyde dehydrogenase  acylating, no gene assigned.
- H2O + S-Ribosyl-L-homocysteine -> L-Homocysteine + D-Ribose in the cytosol. 5 deoxyribos 5 ylhomocysteinase (EC 4.4.1.21), no gene assigned.
- L-Cysteate -> CO2 + Taurine in the cytosol. Sulfinoalanine decarboxylase (EC 4.1.1.15, 4.1.1.29), no gene assigned.
- Reduced thioredoxin + L methionine R oxide -> H2O + L-Methionine + Oxidized thioredoxin in the cytosol. L methionine R oxide reductase  trdrd, encoded by WP_053298924.1.
- Hydrogen peroxide + L-Methionine -> H2O + L methionine R oxide in the cytosol. L methionine R oxide  H2O2, encoded by WP_053298924.1.

Genes: WP_006416049.1, WP_006399700.1, WP_053298924.1